PV4_base (Unsaif/metabolic_modelling_advancements): Amino acids and related molecules
Organism: an organism or community that the file does not name
4 reactions and 2 genes.
The model file names no subsystems; reactions are grouped by the subsystem or pathway that their identifiers have in BiGG, VMH, KEGG or MetaCyc, so a group may be only a fragment of its pathway.

1. Dihydroxy acid dehydratase  2 3 dihydroxy 3 methylpentanoate (DHAD3)
   (R)-2,3-Dihydroxy-3-methylpentanoate -> H2O + R 2 Oxo 3 methylpentanoate  (cytosol)

2. Isoleucine dehydrogenase (ILEDHr), EC 1.4.1.20, 1.4.1.9
   H2O + L-Isoleucine + NAD+ <-> H+ + NADH + Ammonium + R 2 Oxo 3 methylpentanoate  (cytosol)
   Genes: WP_011865354.1

3. Ornithine carbamoyltransferase (OCBT_1), EC 2.1.3.3
   Carbamoyl phosphate + L Ornithine <-> L-Citrulline + H+ + Phosphate  (cytosol)
   Genes: WP_011864011.1

4. O succinylhomoserine lyase  methanethiol (SHSL3), EC 4.2.99.9
   O-Succinyl-L-homoserine + Methanethiol -> H+ + L-Methionine + Succinate  (cytosol)